Cardiolipin Biosynthesis CL(a-13:0/i-21:0/a-21:0/i-22:0) (SMP0048243, PW049149)

Organism: Homo sapiens
Category: Disease

Summary:
Cardiolipin (CL) is an important component of the inner mitochondrial membrane where it constitutes about 20% of the total lipid composition. It is essential for the optimal function of numerous enzymes that are involved in mitochondrial energy metabolism. (Wikipedia) Cardiolipin biosynthesis occurs mainly in the mitochondria, but there also exists an alternative synthesis route for CDP-diacylglycerol that takes place in the endoplasmic reticulum. This second route may supplement this pathway. All membrane-localized enzymes are coloured dark green in the image. First, dihydroxyacetone phosphate (or glycerone phosphate) from glycolysis is used by the cytosolic enzyme glycerol-3-phosphate dehydrogenase [NAD(+)] to synthesize sn-glycerol 3-phosphate. Second, the mitochondrial outer membrane enzyme glycerol-3-phosphate acyltransferase esterifies an acyl-group to the sn-1 position of sn-glycerol 3-phosphate to form 1-acyl-sn-glycerol 3-phosphate (lysophosphatidic acid or LPA). Third, the enzyme 1-acyl-sn-glycerol-3-phosphate acyltransferase converts LPA into phosphatidic acid (PA or 1,2-diacyl-sn-glycerol 3-phosphate) by esterifying an acyl-group to the sn-2 position of the glycerol backbone. PA is then transferred to the inner mitochondrial membrane to continue cardiolipin synthesis. Fourth, magnesium-dependent phosphatidate cytidylyltransferase catalyzes the conversion of PA into CDP-diacylglycerol. Fifth, CDP-diacylglycerol--glycerol-3-phosphate 3-phosphatidyltransferase synthesizes phosphatidylglycerophosphate (PGP). Sixth, phosphatidylglycerophosphatase and protein-tyrosine phosphatase dephosphorylates PGP to form phosphatidylglycerol (PG). Last, cardiolipin synthase catalyzes the synthesis of cardiolipin by transferring a phosphatidyl group from a second CDP-diacylglycerol to PG. It requires a divalent metal cation cofactor. Newly synthesized cardiolipins undergo remodeling, a process carried out by the enzyme tafazzin. A mutated tafazzin gene disrupts this post-synthetic remodeling and causes Barth syndrome (BTHS), an X-linked human disease (PMID: 16973164). BTHS patients seem to lack acyl specificity and consequently, many potential cardiolipin species can exist (PMID: 16226238).

Steps:
1. NADH + Dihydroxyacetone phosphate + Hydrogen Ion => NAD + Glycerol 3-phosphate; enzyme: Glycerol-3-phosphate dehydrogenase [NAD(+)], cytoplasmic (GPD1)
2. Anteisotridecanoyl-CoA + Glycerol 3-phosphate => Coenzyme A + LPA(a-13:0/0:0); enzyme: Glycerol-3-phosphate acyltransferase 1, mitochondrial (GPAM)
3. Isoheneicosanoyl-CoA + LPA(a-13:0/0:0) => Coenzyme A + PA(a-13:0/i-21:0); enzyme: 1-acyl-sn-glycerol-3-phosphate acyltransferase epsilon (AGPAT5)
4. Cytidine triphosphate + PA(a-13:0/i-21:0) => CDP-DG(a-13:0/i-21:0) + Pyrophosphate; enzyme: Phosphatidate cytidylyltransferase 2 (CDS2); EC 2.7.7.41
5. CDP-DG(a-13:0/i-21:0) + Glycerol 3-phosphate => Cytidine monophosphate + PGP(a-13:0/i-21:0); enzyme: CDP-diacylglycerol--glycerol-3-phosphate 3-phosphatidyltransferase, mitochondrial (PGS1); EC 2.7.8.5
6. PGP(a-13:0/i-21:0) + Water => PG(a-13:0/i-21:0) + Phosphate; enzyme: Phosphatidylglycerophosphatase and protein-tyrosine phosphatase 1 (PTPMT1)
7. PG(a-13:0/i-21:0) + CDP-DG(a-21:0/i-22:0) => Cytidine monophosphate + CL(a-13:0/i-21:0/a-21:0/i-22:0); enzyme: Cardiolipin synthase (CRLS1)

Linked pathways:
Glycolysis via Dihydroxyacetone phosphate

Proteins:
Phosphatidate cytidylyltransferase 2 (CDS2, O95674); Cardiolipin synthase (CRLS1, Q9UJA2); CDP-diacylglycerol--glycerol-3-phosphate 3-phosphatidyltransferase, mitochondrial (PGS1, Q32NB8); Glycerol-3-phosphate acyltransferase 1, mitochondrial (GPAM, Q9HCL2); Glycerol-3-phosphate dehydrogenase [NAD(+)], cytoplasmic (GPD1, P21695); Phosphatidylglycerophosphatase and protein-tyrosine phosphatase 1 (PTPMT1, Q8WUK0); 1-acyl-sn-glycerol-3-phosphate acyltransferase epsilon (AGPAT5, Q9NUQ2)

Metabolites:
Anteisotridecanoyl-CoA; CDP-DG(a-13:0/i-21:0); CDP-DG(a-21:0/i-22:0); CL(a-13:0/i-21:0/a-21:0/i-22:0); Coenzyme A; Cytidine monophosphate; Cytidine triphosphate; Dihydroxyacetone phosphate; Glycerol 3-phosphate; Hydrogen Ion; Isoheneicosanoyl-CoA; LPA(a-13:0/0:0); NAD; NADH; PA(a-13:0/i-21:0); PG(a-13:0/i-21:0); PGP(a-13:0/i-21:0); Phosphate; Pyrophosphate; Water

References:
PMID 16678169, PMID 21173190, PMID 22409430, PMID 18238778, PMID 16460752, PMID 24549054, PMID 7772607, PMID 14702039, PMID 17974005